One subsystem of SRR9220567.asm1 (Gibbons-Lab/2021_microbiome_course_data), a genome-scale metabolic model of an organism or community that the file does not name: 12 reactions and 11 genes.
The model file names no subsystems; reactions are grouped by the subsystem or pathway that their identifiers have in BiGG, VMH, KEGG or MetaCyc, so a group may be only a fragment of its pathway.

1. DGTP:pyruvate 2-O-phosphotransferase, cytosol, EC 2.7.1.40
   DGDP + H+ + Phosphoenolpyruvate → DGTP + Pyruvate  (cytosol)
   Genes: k141_152_107 or k141_283_5

2. Allantoin transport in via proton symport
   Allantoin [extracellular space] + H+ [extracellular space] → Allantoin [cytosol] + H+ [cytosol]
   Genes: k141_352_94

3. ANTDR
   ATP + Reduced FMN → DATP + FMN C17H19N4O9P + H2O  (cytosol)
   Genes: k141_486_105

4. ATAH_1
   Allantoate + H2O ⇌ (-)-Ureidoglycolate + Urea  (cytosol)
   Genes: k141_496_2

5. Deoxyguanosine kinase, EC 2.7.1.113, 2.7.1.145, 2.7.1.74
   ATP + Deoxyguanosine → ADP + DGMP + H+  (cytosol)
   Genes: k141_417_54

6. GDPDPKE
   ATP + GTP + 6 H+ → AMP + PppGpp  (cytosol)
   Genes: k141_417_56

7. GDTPR
   H2O + PppGpp → 8 H+ + Phosphate + Guanosine 3',5'-bis(diphosphate)  (cytosol)
   Genes: k141_285_21

8. PPGPPDPE
   H2O + PppGpp → GTP + 7 H+ + Diphosphate  (cytosol)
   Genes: k141_417_56

9. Ribosylpyrimidine nucleosidase, EC 3.2.2.1, 3.2.2.8
   Guanosine + H2O → Guanine + D-Ribose  (cytosol)
   Genes: k141_223_112 or k141_421_71

10. Nucleoside diphosphate kinase  ATPIDP, EC 2.7.4.6
   ATP + IDP ⇌ ADP + ITP  (cytosol)
   Genes: k141_285_38

11. RNTR2_2
   Reduced FMN + GTP → DGTP + FMN C17H19N4O9P + H2O  (cytosol)
   Genes: k141_486_105

12. DATP:pyruvate O2-phosphotransferase Purine metabolism EC:2.7.1.40
   DADP + H+ + Phosphoenolpyruvate → DATP + Pyruvate  (cytosol)
   Genes: k141_283_5

Genes: k141_152_107, k141_283_5, k141_352_94, k141_486_105, k141_496_2, k141_417_54, k141_417_56, k141_285_21, k141_223_112, k141_421_71, k141_285_38

Subsystem: Purine metabolism